AGORA2 Escherichia coli KTE206: Xenobiotics metabolism
Organism: Escherichia coli KTE206
35 reactions and 45 genes.

- 2-Aryl-2-methylmalonate + H+ <-> 2-Arylpropionate + CO2 in the cytosol. 2-Aryl-2-methylmalonate carboxy-lyase, encoded by A15M_RS10235 or WP_001283509.1.
- Aldophosphamide + H+ + NADH <-> Alcophosphamide + NAD+ in the cytosol. alcophosphamide:NAD+ oxidoreductase, encoded by A15M_RS00645 or A15M_RS02685 or A15M_RS19825 or A15M_RS04255 or A15M_RS18390 or WP_000645215.1 or A15M_RS14725 or WP_000737379.1 or WP_001058833.1 or WP_001298045.1 or A15M_RS15620 or WP_001288714.1 or WP_000234744.1.
- H2O + NAD+ + o-Formylbenzoic acid <-> 2 H+ + NADH + Phthalate in the cytosol. 2-carboxybenzaldehyde dehydrogenase, encoded by WP_000799949.1 or WP_001289157.1 or A15M_RS05010.
- Cyclohexylamine + H2O + O2 -> Cyclohexanone + Hydrogen peroxide + Ammonium in the cytosol. Cyclohexylamine:oxygen oxidoreductase (deaminating), encoded by WP_001094460.1 or A15M_RS09365.
- cis-3-Chloro-2-propene-1-ol + NAD+ <-> cis-3-Chloroallyl aldehyde + H+ + NADH in the cytosol. cis-3-Chloro-2-propene-1-ol:NAD+ oxidoreductase, encoded by WP_000645215.1 or WP_000737379.1 or A15M_RS14725 or A15M_RS00645 or A15M_RS02685 or A15M_RS19825 or A15M_RS04255 or A15M_RS18390 or WP_000234744.1 or WP_001288714.1 or WP_001058833.1 or WP_001298045.1 or A15M_RS15620.
- Cephalosporin C + H2O <-> Acetate + Deacetylcephalosporin C + H+ in the cytosol. Cephalosporin-C acetylhdrolase, encoded by WP_001298606.1.
- 3,4-Dichloroaniline + Malonyl-CoA <-> N-(3,4-Dichlorophenyl)-malonamate + CoA in the cytosol. Malonyl-CoA:3,4-dichloroaniline N-malonyltransferase, encoded by A15M_RS14795 or WP_000187879.1.
- Dichloromethane + H2O <-> 2 Hydrochloric Acid + formaldehyde in the cytosol. Dichloromethane chloride-lyase (chloride-hydrolysing), encoded by A15M_RS03125 or A15M_RS06830 or WP_000281692.1.
- formaldehyde + Mycothiol + NAD+ <-> H+ + NADH + S-Formylmycothiol in the cytosol. formaldehyde:NAD+ oxidoreductase (mycothiol-formylating), encoded by A15M_RS05010 or WP_001289157.1 or WP_000799949.1.
- 5,6-Dihydro-5-fluorouracil + H2O <-> alpha-Fluoro-beta-ureidopropionic acid + H+ in the cytosol. 5,6-dihydro-5-fluorouracil amidohydrolase, encoded by A15M_RS12240 or A15M_RS01220.
- 5-Deoxy-5-fluorocytidine + H2O + H+ <-> 5-Deoxy-5-fluorouridine + Ammonium in the cytosol. 5-deoxy-5-fluorocytidine aminohydrolase, encoded by A15M_RS18940.
- H2O + N-Formimino-L-aspartate <-> N-Formyl-L-aspartate + Ammonium in the cytosol. N-Formimino-L-aspartate iminohydrolase, encoded by A15M_RS19010.
- 5-Fluorodeoxyuridine + ATP <-> 5-Fluorodeoxyuridine monophosphate + ADP in the cytosol. ATP:5-fluorodeoxyuridine 5-phosphotransferase, encoded by WP_001173657.1.
- Fluoroacetaldehyde + L-threonine <-> 4-Fluoro-L-threonine + Acetaldehyde in the cytosol. fluoroacetaldehyde:L-threonine aldehydetransferase, encoded by WP_000237951.1.
- 5-Fluorouridine + ATP <-> 5-Fluorouridine monophosphate + ADP in the cytosol. ATP:5-fluorouridine 5-phosphotransferase, encoded by WP_000808355.1 or A15M_RS08350.
- 5-Fluorouracil + H+ + 5-Phospho-alpha-D-ribose 1-diphosphate <-> 5-Fluorouridine monophosphate + Diphosphate in the cytosol. 5-fluorouridine monophosphate:diphosphate phospho-alpha-D-ribosyl-transferase, encoded by A15M_RS10470 or WP_000334221.1.
- ATP + Guanidinoethyl methyl phosphate <-> ADP + H+ + N-Phosphoguanidinoethyl methyl phosphate in the cytosol. ATP:guanidinoethyyl-methyl-phosphate phosphotransferase, encoded by WP_001296288.1 or A15M_RS09725.
- 4-Hydroxybenzoylformate + H+ <-> 4-Hydroxybenzaldehyde (iJN746) + CO2 in the cytosol. 4-Hydroxybenzoylformate carboxy-lyase, encoded by A15M_RS0123815.
- Chloral Hydrate + H+ + NADH -> Trichloroethanol + H2O + NAD+ in the cytosol. Trichloroethanol:NAD+ Oxidoreductase (EC 1.1.1.1), encoded by WP_000645215.1 or WP_000737379.1 or A15M_RS14725 or A15M_RS00645 or A15M_RS19825 or A15M_RS02685 or A15M_RS18390 or A15M_RS04255 or WP_000234744.1 or WP_001288714.1 or WP_001298045.1 or WP_001058833.1 or A15M_RS15620.
- 2-Hydroxy-4-hydroxymethyl-benzaldehyde + H2O + NAD+ <-> 4-Hydroxymethylsalicylate + 2 H+ + NADH in the cytosol. 4-Hydroxymethylsalicylaldehyde: NAD+ Oxidoreductase, encoded by WP_000799949.1 or WP_001289157.1 or A15M_RS05010.
- 1-Hydroxy-2-naphthaldehyde + H2O + NAD+ <-> 1-Hydroxy-2-naphthoate + 2 H+ + NADH in the cytosol. 1-Hydroxy-2-naphthaldehyde: NAD+ Oxidoreductase, encoded by WP_000799949.1 or WP_001289157.1 or A15M_RS05010.
- 6-Oxo-2-hydroxycyclohexane-1-carboxyl-CoA + H2O <-> 3-Hydroxypimelyl-CoA + H+ in the cytosol. 2-hydroxy-6-oxocyclohexane-1-carbonyl-CoA hydrolase (decyclizing), encoded by A15M_RS19745 or A15M_RS11240.
- 4-Hydroxy-5-phenyltetrahydro-1,3-oxazin-2-one + NAD+ <-> 5-Phenyl-1,3-oxazinane-2,4-dione + H+ + NADH in the cytosol. 4-hydroxy-5-phenyltetrahydro-1,3-oxazin-2-one:NAD+ oxidoreductase, encoded by A15M_RS19825 or A15M_RS02685 or A15M_RS18390 or A15M_RS04255 or A15M_RS00645 or WP_000737379.1 or A15M_RS14725 or WP_000645215.1 or WP_001298045.1 or WP_001058833.1 or A15M_RS15620 or WP_001288714.1 or WP_000234744.1.
- 3-Isopropylbut-3-enoyl-CoA + H2O <-> 3-Isopropylbut-3-enoic acid + CoA + 2 H+ in the cytosol. 3-Isopropylbut-3-enoyl-CoA thioesterase, encoded by A15M_RS19745 or A15M_RS11240.
- 2-Oxocyclohexane-1-carbonyl-CoA + H2O <-> 2 H+ + Pimeloyl-CoA in the cytosol. 2-Ketocyclohexane-1-carboxyl-CoA Hydrolase, encoded by A15M_RS11240 or A15M_RS19745.
- ATP + Deoxy-5-methylcytidylate <-> 5-Methyldeoxycytidine diphosphate + ADP in the cytosol. ATP:5-methyldeoxycytidine-5-phosphate phosphotransferase, encoded by WP_000224573.1.
- H2O + 2-Hydroxy-3-methylbenzaldehyde + NAD+ <-> 3-Methylsalicylate + 2 H+ + NADH in the cytosol. 3-Methylsalicylaldehyde: NAD+ Oxidoreductase, encoded by A15M_RS05010 or WP_001289157.1 or WP_000799949.1.
- 1-Naphthaldehyde + H2O + NAD+ <-> alpha-Naphthoic acid + 2 H+ + NADH in the cytosol. 1-Naphthaldehyde: NAD+ Oxidoreductase, encoded by A15M_RS05010 or WP_001289157.1 or WP_000799949.1.
- 2-Naphthaldehyde + H2O + NAD+ <-> beta-Naphthoic acid + 2 H+ + NADH in the cytosol. 2-Naphthaldehyde: NAD+ Oxidoreductase, encoded by A15M_RS05010 or WP_001289157.1 or WP_000799949.1.
- H2O + Penicillin <-> H+ + Penicilloic acid in the cytosol. Penicillin hydrolase, encoded by A15M_RS12240 or A15M_RS01220.
- H2O + Penicillin G -> Benzylpenicilloic acid + H+ in the cytosol. Penicillin G Hydrolase, encoded by A15M_RS12240 or A15M_RS01220.
- 2-Phenyl-1,3-propanediol monocarbamate + NAD+ <-> 3-Carbamoyl-2-phenylpropionaldehyde + H+ + NADH in the cytosol. 2-phenyl-1,3-propanediol monocarbamate:NAD+ oxidoreductase, encoded by WP_000234744.1 or WP_001288714.1 or WP_001058833.1 or WP_001298045.1 or A15M_RS15620 or WP_000737379.1 or A15M_RS14725 or WP_000645215.1 or A15M_RS02685 or A15M_RS19825 or A15M_RS04255 or A15M_RS18390 or A15M_RS00645.
- NAD+ + trans-3-Chloro-2-propene-1-ol <-> H+ + NADH + trans-3-Chloroallyl aldehyde in the cytosol. trans-3-Chloro-2-propene-1-ol:NAD+ oxidoreductase, encoded by A15M_RS15620 or WP_001058833.1 or WP_001298045.1 or WP_000234744.1 or WP_001288714.1 or A15M_RS00645 or A15M_RS04255 or A15M_RS18390 or A15M_RS02685 or A15M_RS19825 or WP_000645215.1 or WP_000737379.1 or A15M_RS14725.
- 6-Thioinosine 5-monophosphate + H2O + NAD+ <-> 6-Thioxanthine 5-monophosphate + H+ + NADH in the cytosol. 6-thioinosine 5-monophosphate:NAD+ oxidoreductase, encoded by WP_001296289.1.
- ATP + Viomycin <-> ADP + H+ + O-Phosphoviomycin in the cytosol. ATP:viomycin O-phosphotransferase, encoded by A15M_RS01845 or WP_000002899.1.